iNaus (maureencarey/paradigm): Transport, Inner Membrane
Organism: an organism or community that the file does not name
45 reactions.
The model file names no subsystems; reactions are grouped by the subsystem or pathway that their identifiers have in BiGG, VMH, KEGG or MetaCyc, so a group may be only a fragment of its pathway.

1. Sn-glycerol-3-phosphoethanolamine transport via ABC system (periplasm)
   ATP [cytoplasm] + Sn-Glycero-3-phospho-1-inositol [extracellular] + H2O [cytoplasm] -> ADP [cytoplasm] + Sn-Glycero-3-phospho-1-inositol [cytoplasm] + H+ [cytoplasm] + Phosphate [cytoplasm]

2. Sn-glycerol-3-phosphoserine transport via ABC system (periplasm)
   ATP [cytoplasm] + Glycerophosphoserine [extracellular] + H2O [cytoplasm] -> ADP [cytoplasm] + Glycerophosphoserine [cytoplasm] + H+ [cytoplasm] + Phosphate [cytoplasm]

3. Phosphatidate transport via ABC system (n-C14:1, periplasm)
   ATP [cytoplasm] + H2O [cytoplasm] + 1,2-ditetradec-7-enoyl-sn-glycerol 3-phosphate [cytoplasm] -> ADP [cytoplasm] + H+ [cytoplasm] + 1,2-ditetradec-7-enoyl-sn-glycerol 3-phosphate [extracellular] + Phosphate [cytoplasm]

4. Phosphatidylserine transport via ABC system (n-C12:0, periplasm)
   ATP [cytoplasm] + H2O [cytoplasm] + Phosphatidylserine (didodecanoyl, n-C12:0) [cytoplasm] -> ADP [cytoplasm] + H+ [cytoplasm] + Phosphate [cytoplasm] + Phosphatidylserine (didodecanoyl, n-C12:0) [extracellular]

5. Phosphatidylserine transport via ABC system (n-C16:0, periplasm)
   ATP [cytoplasm] + H2O [cytoplasm] + Phosphatidylserine (dihexadecanoyl, n-C16:0) [cytoplasm] -> ADP [cytoplasm] + H+ [cytoplasm] + Phosphate [cytoplasm] + Phosphatidylserine (dihexadecanoyl, n-C16:0) [extracellular]

6. Phosphatidate transport via ABC system (n-C14:0, periplasm)
   ATP [cytoplasm] + H2O [cytoplasm] + 1,2-ditetradecanoyl-sn-glycerol 3-phosphate [cytoplasm] -> ADP [cytoplasm] + H+ [cytoplasm] + 1,2-ditetradecanoyl-sn-glycerol 3-phosphate [extracellular] + Phosphate [cytoplasm]

7. Phosphatidate transport via ABC system (n-C16:0, periplasm)
   ATP [cytoplasm] + H2O [cytoplasm] + 1,2-dihexadecanoyl-sn-glycerol 3-phosphate [cytoplasm] -> ADP [cytoplasm] + H+ [cytoplasm] + 1,2-dihexadecanoyl-sn-glycerol 3-phosphate [extracellular] + Phosphate [cytoplasm]

8. Phosphatidylethanolamine transport via ABC system (n-C14:0, periplasm)
   ATP [cytoplasm] + H2O [cytoplasm] + Phosphatidylethanolamine (ditetradecanoyl, n-C14:0) [cytoplasm] -> ADP [cytoplasm] + H+ [cytoplasm] + Phosphatidylethanolamine (ditetradecanoyl, n-C14:0) [extracellular] + Phosphate [cytoplasm]

9. Phosphatidylethanolamine transport via ABC system (n-C16:0, periplasm)
   ATP [cytoplasm] + H2O [cytoplasm] + Phosphatidylethanolamine (dihexadecanoyl, n-C16:0) [cytoplasm] -> ADP [cytoplasm] + H+ [cytoplasm] + Phosphatidylethanolamine (dihexadecanoyl, n-C16:0) [extracellular] + Phosphate [cytoplasm]

10. Chromate transport via ABC system (periplasm)
   ATP [cytoplasm] + Chromate [extracellular] + H2O [cytoplasm] -> ADP [cytoplasm] + Chromate [cytoplasm] + H+ [cytoplasm] + Phosphate [cytoplasm]

11. Phosphatidylglycerol transport via ABC system (n-C16:0, periplasm)
   ATP [cytoplasm] + H2O [cytoplasm] + Phosphatidylglycerol (dihexadecanoyl, n-C16:0) [cytoplasm] -> ADP [cytoplasm] + H+ [cytoplasm] + Phosphatidylglycerol (dihexadecanoyl, n-C16:0) [extracellular] + Phosphate [cytoplasm]

12. Phosphatidylethanolamine transport via ABC system (n-C16:1, periplasm)
   ATP [cytoplasm] + H2O [cytoplasm] + Phosphatidylethanolamine (dihexadec-9enoyl, n-C16:1) [cytoplasm] -> ADP [cytoplasm] + H+ [cytoplasm] + Phosphatidylethanolamine (dihexadec-9enoyl, n-C16:1) [extracellular] + Phosphate [cytoplasm]

13. Phosphatidylglycerophosphate transport via ABC system (n-C12:0, periplasm)
   ATP [cytoplasm] + H2O [cytoplasm] + Phosphatidylglycerophosphate (didodecanoyl, n-C12:0) [cytoplasm] -> ADP [cytoplasm] + H+ [cytoplasm] + Phosphatidylglycerophosphate (didodecanoyl, n-C12:0) [extracellular] + Phosphate [cytoplasm]

14. Phosphatidylglycerol transport via ABC system (n-C12:0, periplasm)
   ATP [cytoplasm] + H2O [cytoplasm] + Phosphatidylglycerol (didodecanoyl, n-C12:0) [cytoplasm] -> ADP [cytoplasm] + H+ [cytoplasm] + Phosphatidylglycerol (didodecanoyl, n-C12:0) [extracellular] + Phosphate [cytoplasm]

15. Phosphatidylglycerophosphate transport via ABC system (n-C14:1, periplasm)
   ATP [cytoplasm] + H2O [cytoplasm] + Phosphatidylglycerophosphate (ditetradec-7-enoyl, n-C14:1) [cytoplasm] -> ADP [cytoplasm] + H+ [cytoplasm] + Phosphatidylglycerophosphate (ditetradec-7-enoyl, n-C14:1) [extracellular] + Phosphate [cytoplasm]

16. Phosphatidylglycerol transport via ABC system (n-C14:0, periplasm)
   ATP [cytoplasm] + H2O [cytoplasm] + Phosphatidylglycerol (ditetradecanoyl, n-C14:0) [cytoplasm] -> ADP [cytoplasm] + H+ [cytoplasm] + Phosphatidylglycerol (ditetradecanoyl, n-C14:0) [extracellular] + Phosphate [cytoplasm]

17. Phosphatidylglycerol transport via ABC system (n-C18:1, periplasm)
   ATP [cytoplasm] + H2O [cytoplasm] + Phosphatidylglycerol (dioctadec-11-enoyl, n-C18:1) [cytoplasm] -> ADP [cytoplasm] + H+ [cytoplasm] + Phosphatidylglycerol (dioctadec-11-enoyl, n-C18:1) [extracellular] + Phosphate [cytoplasm]

18. Iron (III) transport via ABC system (GTP) (periplasm)
   Iron (Fe3+) [extracellular] + GTP [cytoplasm] + H2O [cytoplasm] -> Iron (Fe3+) [cytoplasm] + GDP [cytoplasm] + H+ [cytoplasm] + Phosphate [cytoplasm]

19. Sn-glycerol-3-phosphoethanolamine transport via ABC system (periplasm)
   ATP [cytoplasm] + Sn-Glycero-3-phosphoethanolamine [extracellular] + H2O [cytoplasm] -> ADP [cytoplasm] + Sn-Glycero-3-phosphoethanolamine [cytoplasm] + H+ [cytoplasm] + Phosphate [cytoplasm]

20. Phosphatidylglycerophosphate transport via ABC system (n-C16:1, periplasm)
   ATP [cytoplasm] + H2O [cytoplasm] + Phosphatidylglycerophosphate (dihexadec-9-enoyl, n-C16:1) [cytoplasm] -> ADP [cytoplasm] + H+ [cytoplasm] + Phosphatidylglycerophosphate (dihexadec-9-enoyl, n-C16:1) [extracellular] + Phosphate [cytoplasm]

21. Phosphatidylglycerophosphate transport via ABC system (n-C18:0, periplasm)
   ATP [cytoplasm] + H2O [cytoplasm] + Phosphatidylglycerophosphate (dioctadecanoyl, n-C18:0) [cytoplasm] -> ADP [cytoplasm] + H+ [cytoplasm] + Phosphatidylglycerophosphate (dioctadecanoyl, n-C18:0) [extracellular] + Phosphate [cytoplasm]

22. Phosphatidate transport via ABC system (n-C12:0, periplasm)
   ATP [cytoplasm] + H2O [cytoplasm] + 1,2-didodecanoyl-sn-glycerol 3-phosphate [cytoplasm] -> ADP [cytoplasm] + H+ [cytoplasm] + 1,2-didodecanoyl-sn-glycerol 3-phosphate [extracellular] + Phosphate [cytoplasm]

23. KDO(2)-lipid IV A transport via ABC system (periplasm)
   ATP [cytoplasm] + H2O [cytoplasm] + KDO(2)-lipid IV(A) [cytoplasm] -> ADP [cytoplasm] + H+ [cytoplasm] + KDO(2)-lipid IV(A) [extracellular] + Phosphate [cytoplasm]

24. Phosphatidate transport via ABC system (n-C18:0, periplasm)
   ATP [cytoplasm] + H2O [cytoplasm] + 1,2-dioctadecanoyl-sn-glycerol 3-phosphate [cytoplasm] -> ADP [cytoplasm] + H+ [cytoplasm] + 1,2-dioctadecanoyl-sn-glycerol 3-phosphate [extracellular] + Phosphate [cytoplasm]

25. Phosphatidate transport via ABC system (n-C18:1, periplasm)
   ATP [cytoplasm] + H2O [cytoplasm] + 1,2-dioctadec-11-enoyl-sn-glycerol 3-phosphate [cytoplasm] -> ADP [cytoplasm] + H+ [cytoplasm] + 1,2-dioctadec-11-enoyl-sn-glycerol 3-phosphate [extracellular] + Phosphate [cytoplasm]

26. Phosphatidylserine transport via ABC system (n-C18:1, periplasm)
   ATP [cytoplasm] + H2O [cytoplasm] + Phosphatidylserine (dioctadec-11-enoyl, n-C18:1) [cytoplasm] -> ADP [cytoplasm] + H+ [cytoplasm] + Phosphate [cytoplasm] + Phosphatidylserine (dioctadec-11-enoyl, n-C18:1) [extracellular]

27. Phosphatidylserine transport via ABC system (n-C16:1, periplasm)
   ATP [cytoplasm] + H2O [cytoplasm] + Phosphatidylserine (dihexadec-9-enoyl, n-C16:1) [cytoplasm] -> ADP [cytoplasm] + H+ [cytoplasm] + Phosphate [cytoplasm] + Phosphatidylserine (dihexadec-9-enoyl, n-C16:1) [extracellular]

28. Phosphatidylethanolamine transport via ABC system (n-C12:0, periplasm)
   ATP [cytoplasm] + H2O [cytoplasm] + Phosphatidylethanolamine (didodecanoyl, n-C12:0) [cytoplasm] -> ADP [cytoplasm] + H+ [cytoplasm] + Phosphatidylethanolamine (didodecanoyl, n-C12:0) [extracellular] + Phosphate [cytoplasm]

29. Phosphatidylethanolamine transport via ABC system (n-C18:0, periplasm)
   ATP [cytoplasm] + H2O [cytoplasm] + Phosphatidylethanolamine (dioctadecanoyl, n-C18:0) [cytoplasm] -> ADP [cytoplasm] + H+ [cytoplasm] + Phosphatidylethanolamine (dioctadecanoyl, n-C18:0) [extracellular] + Phosphate [cytoplasm]

30. Phosphatidylethanolamine transport via ABC system (n-C18:1, periplasm)
   ATP [cytoplasm] + H2O [cytoplasm] + Phosphatidylethanolamine (dioctadec-11-enoyl, n-C18:1) [cytoplasm] -> ADP [cytoplasm] + H+ [cytoplasm] + Phosphatidylethanolamine (dioctadec-11-enoyl, n-C18:1) [extracellular] + Phosphate [cytoplasm]

31. Phosphatidylglycerol transport via ABC system (n-C14:1, periplasm)
   ATP [cytoplasm] + H2O [cytoplasm] + Phosphatidylglycerol (ditetradec-7-enoyl, n-C14:1) [cytoplasm] -> ADP [cytoplasm] + H+ [cytoplasm] + Phosphatidylglycerol (ditetradec-7-enoyl, n-C14:1) [extracellular] + Phosphate [cytoplasm]

32. Phosphatidylglycerol transport via ABC system (n-C18:0, periplasm)
   ATP [cytoplasm] + H2O [cytoplasm] + Phosphatidylglycerol (dioctadecanoyl, n-C18:0) [cytoplasm] -> ADP [cytoplasm] + H+ [cytoplasm] + Phosphatidylglycerol (dioctadecanoyl, n-C18:0) [extracellular] + Phosphate [cytoplasm]

33. Phosphatidylglycerophosphate transport via ABC system (n-C14:0, periplasm)
   ATP [cytoplasm] + H2O [cytoplasm] + Phosphatidylglycerophosphate (ditetradecanoyl, n-C14:0) [cytoplasm] -> ADP [cytoplasm] + H+ [cytoplasm] + Phosphatidylglycerophosphate (ditetradecanoyl, n-C14:0) [extracellular] + Phosphate [cytoplasm]

34. Phosphatidylserine transport via ABC system (n-C14:0, periplasm)
   ATP [cytoplasm] + H2O [cytoplasm] + Phosphatidylserine (ditetradecanoyl, n-C14:0) [cytoplasm] -> ADP [cytoplasm] + H+ [cytoplasm] + Phosphate [cytoplasm] + Phosphatidylserine (ditetradecanoyl, n-C14:0) [extracellular]

35. Phosphatidylserine transport via ABC system (n-C18:0, periplasm)
   ATP [cytoplasm] + H2O [cytoplasm] + Phosphatidylserine (dioctadecanoyl, n-C18:0) [cytoplasm] -> ADP [cytoplasm] + H+ [cytoplasm] + Phosphate [cytoplasm] + Phosphatidylserine (dioctadecanoyl, n-C18:0) [extracellular]

36. Phosphatidate transport via ABC system (n-C16:1, periplasm)
   ATP [cytoplasm] + H2O [cytoplasm] + 1,2-dihexadec-9-enoyl-sn-glycerol 3-phosphate [cytoplasm] -> ADP [cytoplasm] + H+ [cytoplasm] + 1,2-dihexadec-9-enoyl-sn-glycerol 3-phosphate [extracellular] + Phosphate [cytoplasm]

37. Sn-Glycerol 2-phosphate transport via ABC system (periplasm)
   ATP [cytoplasm] + Glycerol 2-phosphate [extracellular] + H2O [cytoplasm] -> ADP [cytoplasm] + Glycerol 2-phosphate [cytoplasm] + H+ [cytoplasm] + Phosphate [cytoplasm]

38. Sulfite transport via ABC system (periplasm)
   ATP [cytoplasm] + H2O [cytoplasm] + Sulfite [extracellular] -> ADP [cytoplasm] + H+ [cytoplasm] + Phosphate [cytoplasm] + Sulfite [cytoplasm]

39. Phosphatidylethanolamine transport via ABC system (n-C14:1, periplasm)
   ATP [cytoplasm] + H2O [cytoplasm] + Phosphatidylethanolamine (ditetradec-7-enoyl, n-C14:1) [cytoplasm] -> ADP [cytoplasm] + H+ [cytoplasm] + Phosphatidylethanolamine (ditetradec-7-enoyl, n-C14:1) [extracellular] + Phosphate [cytoplasm]

40. Phosphatidylglycerol transport via ABC system (n-C16:1, periplasm)
   ATP [cytoplasm] + H2O [cytoplasm] + Phosphatidylglycerol (dihexadec-9-enoyl, n-C16:1) [cytoplasm] -> ADP [cytoplasm] + H+ [cytoplasm] + Phosphatidylglycerol (dihexadec-9-enoyl, n-C16:1) [extracellular] + Phosphate [cytoplasm]

41. Phosphatidylglycerophosphate transport via ABC system (n-C16:0, periplasm)
   ATP [cytoplasm] + H2O [cytoplasm] + Phosphatidylglycerophosphate (dihexadecanoyl, n-C16:0) [cytoplasm] -> ADP [cytoplasm] + H+ [cytoplasm] + Phosphatidylglycerophosphate (dihexadecanoyl, n-C16:0) [extracellular] + Phosphate [cytoplasm]

42. Phosphatidylglycerophosphate transport via ABC system (n-C18:1, periplasm)
   ATP [cytoplasm] + H2O [cytoplasm] + Phosphatidylglycerophosphate (dioctadec-11-enoyl, n-C18:1) [cytoplasm] -> ADP [cytoplasm] + H+ [cytoplasm] + Phosphatidylglycerophosphate (dioctadec-11-enoyl, n-C18:1) [extracellular] + Phosphate [cytoplasm]

43. Sn-glycerol-3-phosphocholine transport via ABC system (periplasm)
   ATP [cytoplasm] + Sn-Glycero-3-phosphocholine [extracellular] + H2O [cytoplasm] -> ADP [cytoplasm] + Sn-Glycero-3-phosphocholine [cytoplasm] + H+ [cytoplasm] + Phosphate [cytoplasm]

44. Sn-glycerol-3-phosphoglycerol transport via ABC system (periplasm)
   ATP [cytoplasm] + Glycerophosphoglycerol [extracellular] + H2O [cytoplasm] -> ADP [cytoplasm] + Glycerophosphoglycerol [cytoplasm] + H+ [cytoplasm] + Phosphate [cytoplasm]

45. Phosphatidylserine transport via ABC system (n-C14:1, periplasm)
   ATP [cytoplasm] + H2O [cytoplasm] + Phosphatidylserine (ditetradec-7-enoyl, n-C14:1) [cytoplasm] -> ADP [cytoplasm] + H+ [cytoplasm] + Phosphate [cytoplasm] + Phosphatidylserine (ditetradec-7-enoyl, n-C14:1) [extracellular]